Carbohydrates and related molecules in an organism or community that the file does not name
Subsystem of GCF_916862475 (apachecolab/GEM-Generation-Pipeline), a genome-scale metabolic model of an organism or community that the file does not name. It holds 8 reactions and 3 genes.
The model file names no subsystems; reactions are grouped by the subsystem or pathway that their identifiers have in BiGG, VMH, KEGG or MetaCyc, so a group may be only a fragment of its pathway.

1. Aldehyde dehydrogenase  propanal  NAD
   H2O + Nicotinamide adenine dinucleotide + Propanal → 2 H+ + Nicotinamide adenine dinucleotide - reduced + Propionate (n-C3:0)  (cytosol)
   Genes: WP_228941949.1

2. Aldehyde dehydrogenase  aminoacetaldehyde  NAD
   Aminoacetaldehyde C2H5NO + H2O + Nicotinamide adenine dinucleotide → Glycine + 2 H+ + Nicotinamide adenine dinucleotide - reduced  (cytosol)
   Genes: WP_228941949.1

3. Aldehyde dehydrogenase  methylmalonate semialdehyde  NAD
   H2O + S Methylmalonate semialdehyde + Nicotinamide adenine dinucleotide → 2 H+ + Methylmalonate + Nicotinamide adenine dinucleotide - reduced  (cytosol)
   Genes: WP_228941949.1

4. Aldehyde dehydrogenase  pentanal  NAD, EC 1.2.1.19, 1.2.1.24, 1.2.1.3
   H2O + Nicotinamide adenine dinucleotide + Pentanal → 2 H+ + Nicotinamide adenine dinucleotide - reduced + Pentanoate  (cytosol)
   Genes: WP_228941949.1

5. Aldehyde dehydrogenase  hexanal  NAD, EC 1.2.1.3, 1.2.1.36, 1.2.1.48, 1.2.1.5
   H2O + Hexanal + Nicotinamide adenine dinucleotide → 2 H+ + Hexanoate (n-C6:0) + Nicotinamide adenine dinucleotide - reduced  (cytosol)
   Genes: WP_228941949.1

6. Beta glucosidase  cellobiose, EC 3.2.1.21, 3.2.1.74
   Cellobiose + H2O → 2 D-Glucose  (extracellular space)
   Genes: WP_228941363.1

7. FORAMD, EC 3.5.1.49
   Formamide + H2O → Formate + Ammonium  (cytosol)
   Genes: WP_228942614.1

8. Succinate dehydrogenase
   Flavin adenine dinucleotide reduced [cytosol] + 2 H+ [extracellular space] + Menaquinone 7 [cytosol] → Flavin adenine dinucleotide oxidized [cytosol] + 2 H+ [cytosol] + Menaquinol 7 [cytosol]

Genes: WP_228941949.1, WP_228941363.1, WP_228942614.1